Lactobacillus pobuzihii E100301 = KCTC 13174 (Tjmoutinho/Lactobacillus): Exchange and demand reactions
Organism: Ligilactobacillus pobuzihii E100301 = KCTC 13174
100 reactions.

Boundary reactions, extracellular, both ways: H+; Nitrite; L-methionine R-oxide; Pb; Glycine; L-alanylglycine; ala-L-Thr-L; ala-L-glu-L; Salicin; Cd2+; GLUM; D-Fructose; H2O; Cu2+; L-Arabinose; D-Mannitol; Cys-Gly; GLCN; NH3; L-Arginine; Ornithine; Fe2+; Maltose; Glycerol; Gly-Met; Phosphate; L-Methionine; Choline sulfate; Zn2+; Choline; ala-L-asp-L; Sucrose; Dulcose; Gly-Phe; D-Serine; L-Serine; Xylose; D-Methionine; N-Acetyl-D-glucosamine; Butyro-betaine; Gly-Cys; Ursin; LACT; XAN; Gly-Gln; Allantoin; Sorbitol; D-Alanine; Galactose; Cytosine; Mg; L-Malate; Na+; D-Mannose; Thiamin; L-Lysine; BET; Gly-Tyr; fe3; Mn2+; Co2+; ARSENOBETAINE; L-Methionine S-oxide; 2-Oxoglutarate; Hg2+; Ala-Leu; gly-asp-L; D-Glucose; TRHL; D-Ribose; HYXN; crotonobetaine; gly-pro-L; Gly-Leu; BIOT; O2; gly-glu-L; Ala-Gln; Uracil; met-L-ala-L; gly-asn-L; K+; Ala-His; CELB; CO2; Riboflavin; Heme; Folate; Sulfate; Spermidine; Cl-; Nicotinamide ribonucleotide; PAN; L-Valine; Ca2+; L-Isoleucine; Menaquinone 7; L-Tryptophan; ocdca.
Boundary reactions, cytosol, both ways: Biomass.